A KEGG organism pathway
Organism: Streptococcus thermophilus ASCC 1275 (Prokaryotes > Bacteria > Bacilli > Streptococcus)
The steps and any description are KEGG's general ones. This genome's genes are matched to them by orthology.
Only part of this genome's gene assignments is listed here.

[Reaction sequence 1]
Step 1: ADP => dADP. dADP + Thioredoxin disulfide + H2O <=> Thioredoxin + ADP (R02017, EC 1.17.4.1). Catalysed by ribonucleoside-diphosphate reductase alpha chain: T303_07300; ribonucleoside-diphosphate reductase beta chain: T303_07305.
Step 2: dADP <=> dATP. ATP + dADP <=> ADP + dATP (R01137, EC 2.7.4.6). Catalysed by nucleoside-diphosphate kinase: T303_05660.
Step 3: New starting compound: GDP => dGDP. dGDP + Thioredoxin disulfide + H2O <=> GDP + Thioredoxin (R02019, EC 1.17.4.1). Catalysed by ribonucleoside-diphosphate reductase alpha chain: T303_07300; ribonucleoside-diphosphate reductase beta chain: T303_07305.
Step 4: dGDP <=> dGTP. ATP + dGDP <=> ADP + dGTP (R01857, EC 2.7.4.6). Catalysed by nucleoside-diphosphate kinase: T303_05660.
Step 5: New starting compound: CDP => dCDP. dCDP + Thioredoxin disulfide + H2O <=> Thioredoxin + CDP (R02024, EC 1.17.4.1). Catalysed by ribonucleoside-diphosphate reductase alpha chain: T303_07300; ribonucleoside-diphosphate reductase beta chain: T303_07305.
Step 6: dCDP <=> dCTP. ATP + dCDP <=> ADP + dCTP (R02326, EC 2.7.4.6). Catalysed by nucleoside-diphosphate kinase: T303_05660.
Step 7: New starting compound: UDP <=> dUDP. dUDP + Thioredoxin disulfide + H2O <=> Thioredoxin + UDP (R02018, EC 1.17.4.1). Catalysed by ribonucleoside-diphosphate reductase alpha chain: T303_07300; ribonucleoside-diphosphate reductase beta chain: T303_07305.
Step 8: dUDP <=> dUTP. ATP + dUDP <=> ADP + dUTP (R02331, EC 2.7.4.6). Catalysed by nucleoside-diphosphate kinase: T303_05660.

[Reaction sequence 2]
Step 1: UDP <=> dUDP. Reaction R02018 (T303_07300, T303_07305), as in step 7 of reaction sequence 1.
Step 2: dUDP <=> dUTP. Reaction R02331 (T303_05660), as in step 8 of reaction sequence 1.
Step 3: dUTP => dUMP. dUTP + H2O <=> dUMP + Diphosphate (R02100, EC 3.6.1.23). Catalysed by dUTP diphosphatase: dut (T303_00075).
Step 4: dUMP => dTMP. dUMP + 5,10-Methylenetetrahydrofolate <=> Dihydrofolate + dTMP (R02101, EC 2.1.1.45). Catalysed by thymidylate synthase: T303_04045.
Step 5: dTMP => dTDP. ATP + dTMP <=> ADP + dTDP (R02094, EC 2.7.4.9). Catalysed by dTMP kinase: T303_03550.
Step 6: dTDP <=> dTTP. ATP + dTDP <=> ADP + dTTP (R02093, EC 2.7.4.6). Catalysed by nucleoside-diphosphate kinase: T303_05660.

[Reaction sequence 3]
Step 1: IMP => Xanthosine 5'-phosphate. IMP + NAD+ + H2O <=> Xanthosine 5'-phosphate + NADH + H+ (R01130, EC 1.1.1.205). Catalysed by IMP dehydrogenase: T303_01035.
Step 2: Xanthosine 5'-phosphate => GMP. ATP + Xanthosine 5'-phosphate + Ammonia <=> AMP + Diphosphate + GMP (R01230, EC 6.3.5.2). Catalysed by GMP synthase (glutamine-hydrolysing): T303_05575. Alternatively: ATP + Xanthosine 5'-phosphate + L-Glutamine + H2O <=> AMP + Diphosphate + GMP + L-Glutamate (R01231, EC 6.3.5.2). Catalysed by GMP synthase (glutamine-hydrolysing): T303_05575.
Step 3: GMP <=> GDP. ATP + GMP <=> ADP + GDP (R00332, EC 2.7.4.8). Catalysed by guanylate kinase: T303_08035.
Step 4: GDP <=> GTP. ATP + GDP <=> ADP + GTP (R00330, EC 2.7.4.6). Catalysed by nucleoside-diphosphate kinase: T303_05660.

[Reaction sequence 4]
Step 1: UMP <=> UDP. ATP + UMP <=> ADP + UDP (R00158, EC 2.7.4.22). Catalysed by uridylate kinase: pyrH (T303_03295).
Step 2: UDP <=> UTP. ATP + UDP <=> ADP + UTP (R00156, EC 2.7.4.6). Catalysed by nucleoside-diphosphate kinase: T303_05660.
Step 3: UTP => CTP. ATP + UTP + Ammonia <=> ADP + Orthophosphate + CTP (R00571, EC 6.3.4.2). Catalysed by CTP synthase: pyrG (T303_01945). Alternatively: ATP + UTP + L-Glutamine + H2O <=> ADP + Orthophosphate + CTP + L-Glutamate (R00573, EC 6.3.4.2). Catalysed by CTP synthase: pyrG.
Step 4: CTP <=> CDP. ATP + CDP <=> ADP + CTP (R00570, EC 2.7.4.6). Catalysed by nucleoside-diphosphate kinase: T303_05660.

[Reaction sequence 5]
Step 1: IMP => N6-(1,2-Dicarboxyethyl)-AMP. GTP + IMP + L-Aspartate <=> GDP + Orthophosphate + N6-(1,2-Dicarboxyethyl)-AMP (R01135, EC 6.3.4.4). Catalysed by adenylosuccinate synthase: T303_00655.
Step 2: N6-(1,2-Dicarboxyethyl)-AMP => AMP. N6-(1,2-Dicarboxyethyl)-AMP <=> Fumarate + AMP (R01083, EC 4.3.2.2). Catalysed by adenylosuccinate lyase: T303_01405.
Step 3: AMP <=> ADP. ATP + AMP <=> 2 ADP (R00127, EC 2.7.4.3). Catalysed by adenylate kinase: T303_00520.
Step 4: ADP <=> ATP. ATP + NDP <=> ADP + Nucleoside triphosphate (R00331, EC 2.7.4.6). Catalysed by nucleoside-diphosphate kinase: T303_05660.

[Reaction sequence 6 (genes listed for only part of it)]
Step 1: AMP => IMP. Reaction R00181.
Step 2: IMP => Inosine. IMP + H2O <=> Inosine + Orthophosphate (R01126, EC 3.1.3.5). Catalysed by 5'-nucleotidase / UDP-sugar diphosphatase: T303_05935.
Step 3: From the substrate of step 1: AMP => Adenosine. AMP + H2O <=> Adenosine + Orthophosphate (R00183, EC 3.1.3.5). Catalysed by 5'-nucleotidase / UDP-sugar diphosphatase: T303_05935.
Step 4: Adenosine => Inosine. Adenosine + H2O <=> Inosine + Ammonia (R01560, EC 3.5.4.4). Catalysed by adenosine deaminase: T303_04950.
Step 5: Inosine <=> Hypoxanthine. Inosine + Orthophosphate <=> Hypoxanthine + alpha-D-Ribose 1-phosphate (R01863, EC 2.4.2.1). Catalysed by purine-nucleoside phosphorylase: T303_06445; purine-nucleoside phosphorylase: T303_06430.
Step 6: Hypoxanthine => Xanthine. Reaction R01768 or R01769.
Step 7: Xanthine => Urate. Reaction R02103 or R02107.

[Reaction sequence 7 (genes listed for only part of it)]
Step 1: GMP => Guanosine. GMP + H2O <=> Guanosine + Orthophosphate (R01227, EC 3.1.3.5). Catalysed by 5'-nucleotidase / UDP-sugar diphosphatase: T303_05935.
Step 2: Guanosine <=> Guanine. Guanosine + Orthophosphate <=> Guanine + alpha-D-Ribose 1-phosphate (R02147, EC 2.4.2.1). Catalysed by purine-nucleoside phosphorylase: T303_06445; purine-nucleoside phosphorylase: T303_06430.
Step 3: Guanine => Xanthine. Reaction R01676.
Step 4: Xanthine => Urate. Reaction R02103 or R02107.

[Further reactions]
Adenine <=> AMP. AMP + Diphosphate <=> Adenine + 5-Phospho-alpha-D-ribose 1-diphosphate (R00190, EC 2.4.2.7). Catalysed by adenine phosphoribosyltransferase: T303_06980.
Hypoxanthine => IMP. IMP + Diphosphate <=> Hypoxanthine + 5-Phospho-alpha-D-ribose 1-diphosphate (R01132, EC 2.4.2.8). Catalysed by hypoxanthine phosphoribosyltransferase: T303_01150.
dGMP => Deoxyguanosine. dGMP + H2O <=> Deoxyguanosine + Orthophosphate (R01968, EC 3.1.3.5). Catalysed by 5'-nucleotidase / UDP-sugar diphosphatase: T303_05935.
Deoxyguanosine <=> Guanine. Deoxyguanosine + Orthophosphate <=> Guanine + 2-Deoxy-D-ribose 1-phosphate (R01969, EC 2.4.2.1). Catalysed by purine-nucleoside phosphorylase: T303_06445; purine-nucleoside phosphorylase: T303_06430.
Guanine => GMP. GMP + Diphosphate <=> Guanine + 5-Phospho-alpha-D-ribose 1-diphosphate (R01229, EC 2.4.2.8). Catalysed by hypoxanthine phosphoribosyltransferase: T303_01150.
dGMP <=> dGDP. ATP + dGMP <=> ADP + dGDP (R02090, EC 2.7.4.8). Catalysed by guanylate kinase: T303_08035.
Uracil => UMP. UMP + Diphosphate <=> Uracil + 5-Phospho-alpha-D-ribose 1-diphosphate (R00966, EC 2.4.2.9). Catalysed by uracil phosphoribosyltransferase: T303_02910; pyrimidine operon attenuation protein / uracil phosphoribosyltransferase: T303_03710.
UMP => Uridine. UMP + H2O <=> Uridine + Orthophosphate (R00963, EC 3.1.3.5, 3.1.3.-). Catalysed by 5'-nucleotidase / UDP-sugar diphosphatase: T303_05935; pyrimidine 5'-nucleotidase: T303_07455.
Uridine => UMP. ATP + Uridine <=> ADP + UMP (R00964, EC 2.7.1.48). Catalysed by uridine kinase: T303_07240.
Uridine => UMP. GTP + Uridine <=> GDP + UMP (R00968, EC 2.7.1.48). Catalysed by uridine kinase: T303_07240.
CMP => Cytidine. CMP + H2O <=> Cytidine + Orthophosphate (R00511, EC 3.1.3.5, 3.1.3.-). Catalysed by 5'-nucleotidase / UDP-sugar diphosphatase: T303_05935; pyrimidine 5'-nucleotidase: T303_07455.
Cytidine => CMP. ATP + Cytidine <=> ADP + CMP (R00513, EC 2.7.1.48). Catalysed by uridine kinase: T303_07240.
CMP <=> CDP. ATP + CMP <=> ADP + CDP (R00512, EC 2.7.4.25). Catalysed by CMP/dCMP kinase: T303_06520.
Cytidine => CMP. GTP + Cytidine <=> GDP + CMP (R00517, EC 2.7.1.48). Catalysed by uridine kinase: T303_07240.
Cytidine => Uridine. Cytidine + H2O <=> Uridine + Ammonia (R01878, EC 3.5.4.5). Catalysed by cytidine deaminase: T303_05250.
dCMP => dUMP. dCMP + H2O <=> dUMP + Ammonia (R01663, EC 3.5.4.12). Catalysed by dCMP deaminase: T303_09535.
dUMP => dUDP. ATP + dUMP <=> ADP + dUDP (R02098, EC 2.7.4.9). Catalysed by dTMP kinase: T303_03550.
dUMP => Deoxyuridine. dUMP + H2O <=> Deoxyuridine + Orthophosphate (R02102, EC 3.1.3.5, 3.1.3.-). Catalysed by 5'-nucleotidase / UDP-sugar diphosphatase: T303_05935; pyrimidine 5'-nucleotidase: T303_07455.
Deoxyuridine => dUMP. ATP + Deoxyuridine <=> ADP + dUMP (R02099, EC 2.7.1.21). Catalysed by thymidine kinase: T303_04955.
dCMP => Deoxycytidine. dCMP + H2O <=> Deoxycytidine + Orthophosphate (R01664, EC 3.1.3.5, 3.1.3.-). Catalysed by 5'-nucleotidase / UDP-sugar diphosphatase: T303_05935; pyrimidine 5'-nucleotidase: T303_07455.
dCMP <=> dCDP. ATP + dCMP <=> ADP + dCDP (R01665, EC 2.7.4.25). Catalysed by CMP/dCMP kinase: T303_06520.
Deoxycytidine => Deoxyuridine. Deoxycytidine + H2O <=> Deoxyuridine + Ammonia (R02485, EC 3.5.4.5). Catalysed by cytidine deaminase: T303_05250.
dTMP => Thymidine. dTMP + H2O <=> Thymidine + Orthophosphate (R01569, EC 3.1.3.5, 3.1.3.-). Catalysed by 5'-nucleotidase / UDP-sugar diphosphatase: T303_05935; pyrimidine 5'-nucleotidase: T303_07455.
Thymidine => dTMP. ATP + Thymidine <=> ADP + dTMP (R01567, EC 2.7.1.21). Catalysed by thymidine kinase: T303_04955.
Adenosine <=> Adenine. Adenosine + Orthophosphate <=> Adenine + alpha-D-Ribose 1-phosphate (R01561, EC 2.4.2.1). Catalysed by purine-nucleoside phosphorylase: T303_06445; purine-nucleoside phosphorylase: T303_06430.
Xanthine => Xanthosine 5'-phosphate. Xanthosine 5'-phosphate + Diphosphate <=> Xanthine + 5-Phospho-alpha-D-ribose 1-diphosphate (R02142, EC 2.4.2.8). Catalysed by hypoxanthine phosphoribosyltransferase: T303_01150.
Xanthosine 5'-phosphate => Xanthosine. Xanthosine 5'-phosphate + H2O <=> Xanthosine + Orthophosphate (R02719, EC 3.1.3.5). Catalysed by 5'-nucleotidase / UDP-sugar diphosphatase: T303_05935.
Xanthosine <=> Xanthine. Xanthosine + Orthophosphate <=> Xanthine + alpha-D-Ribose 1-phosphate (R02297, EC 2.4.2.1). Catalysed by purine-nucleoside phosphorylase: T303_06445; purine-nucleoside phosphorylase: T303_06430.
ATP => dATP. ATP + Formate <=> dATP + CO2 + H2O (R11634, EC 1.1.98.6). Catalysed by ribonucleoside-triphosphate reductase (formate): T303_00780.
GTP => dGTP. GTP + Formate <=> dGTP + CO2 + H2O (R11633, EC 1.1.98.6). Catalysed by ribonucleoside-triphosphate reductase (formate): T303_00780.
UTP => dUTP. UTP + Formate <=> dUTP + CO2 + H2O (R11635, EC 1.1.98.6). Catalysed by ribonucleoside-triphosphate reductase (formate): T303_00780.
CTP => dCTP. CTP + Formate <=> dCTP + CO2 + H2O (R11636, EC 1.1.98.6). Catalysed by ribonucleoside-triphosphate reductase (formate): T303_00780.
XTP => Xanthosine 5'-phosphate. XTP + H2O <=> Xanthosine 5'-phosphate + Diphosphate (R02720, EC 3.6.1.66). Catalysed by XTP/dITP diphosphohydrolase: T303_02485.
dIDP <=> dITP. ATP + dIDP <=> ADP + dITP (R03530, EC 2.7.4.6). Catalysed by nucleoside-diphosphate kinase: T303_05660.
dITP => 2'-Deoxyinosine 5'-phosphate. dITP + H2O <=> 2'-Deoxyinosine 5'-phosphate + Diphosphate (R03531, EC 3.6.1.66). Catalysed by XTP/dITP diphosphohydrolase: T303_02485.
2'-Deoxyinosine 5'-phosphate => Deoxyinosine. 2'-Deoxyinosine 5'-phosphate + H2O <=> Deoxyinosine + Orthophosphate (R12958, EC 3.1.3.5). Catalysed by 5'-nucleotidase / UDP-sugar diphosphatase: T303_05935.
Deoxyinosine <=> Hypoxanthine. Deoxyinosine + Orthophosphate <=> Hypoxanthine + 2-Deoxy-D-ribose 1-phosphate (R02748, EC 2.4.2.1). Catalysed by purine-nucleoside phosphorylase: T303_06445; purine-nucleoside phosphorylase: T303_06430.
IDP <=> ITP. ATP + IDP <=> ADP + ITP (R00722, EC 2.7.4.6). Catalysed by nucleoside-diphosphate kinase: T303_05660.
dAMP <=> dADP. ATP + dAMP <=> ADP + dADP (R01547, EC 2.7.4.3). Catalysed by adenylate kinase: T303_00520.
dAMP => Deoxyadenosine. dAMP + H2O <=> Deoxyadenosine + Orthophosphate (R02088, EC 3.1.3.5). Catalysed by 5'-nucleotidase / UDP-sugar diphosphatase: T303_05935.
Deoxyadenosine => Deoxyinosine. Deoxyadenosine + H2O <=> Deoxyinosine + Ammonia (R02556, EC 3.5.4.4). Catalysed by adenosine deaminase: T303_04950.
Deoxyadenosine <=> Adenine. Deoxyadenosine + Orthophosphate <=> Adenine + 2-Deoxy-D-ribose 1-phosphate (R02557, EC 2.4.2.1). Catalysed by purine-nucleoside phosphorylase: T303_06445; purine-nucleoside phosphorylase: T303_06430.

This pathway is Nucleotide metabolism - Streptococcus thermophilus ASCC 1275.
KEGG pathway sthe01232
Class: Pathway map

[Modules complete in this genome]
Adenine ribonucleotide biosynthesis, IMP => ADP,ATP (M00049)
Guanine ribonucleotide biosynthesis, IMP => GDP,GTP (M00050)
Pyrimidine ribonucleotide biosynthesis, UMP => UDP/UTP,CDP/CTP (M00052)
Deoxyribonucleotide biosynthesis, ADP/GDP/CDP/UDP => dATP/dGTP/dCTP/dUTP (M00053)
Pyrimidine deoxyribonucleotide biosynthesis, UDP => dTTP (M00938)
